One subsystem of 1613.511 (emmamglass/ProbioticsAndWomensHealth), a genome-scale metabolic model of Limosilactobacillus fermentum: 7 reactions and 11 genes.
The model file names no subsystems; reactions are grouped by the subsystem or pathway that their identifiers have in BiGG, VMH, KEGG or MetaCyc, so a group may be only a fragment of its pathway.
Identifiers like seu:SEQ_1848 are KEGG genes, often of other species, which seem to stand in for this genome's matching genes.

1. Undecaprenyl-diphosphate phosphohydrolase, EC 3.6.1.27
   Bactoprenyl diphosphate + H2O => Undecaprenylphosphate + Phosphate + 2 H+  (cytosol)
   Genes: seu:SEQ_1848 or cari:FNU76_10650 or psed:DM292_00360 or marr:BKP56_04520 or lfe:LAF_1534

2. Udpmurac(Oyl-L-Ala-D-Gamma-Glu-L-Lys-D-Ala-D-Ala):Undecaprenyl-Phosphate Phospho-N-Acetylmuramoyl-Pentapeptide-Transferase, EC 2.7.8.13
   UDPMurAc(oyl-L-Ala-D-gamma-Glu-L-Lys-D-Ala-D-Ala) + Undecaprenylphosphate <=> MurAc(oyl-L-Ala-D-gamma-Glu-L-Lys-D-Ala-D-Ala)-diphospho- undecaprenol + UMP  (cytosol)
   Genes: lff:LBFF_0591

3. Udp-N-Acetylmuramoyl-L-Alanyl-Gamma-D-Glutamyl-Meso-2,6-Diaminopimeloyl-D-Alanyl-D-Alanine:Undecaprenyl-Phosphate Phospho-N-Acetylmuramoyl-Pentapeptide-Transferase, EC 2.7.8.13
   Undecaprenylphosphate + UDP-N-acetylmuramoyl-L-alanyl-D-glutamyl-6-carboxy-L-lysyl-D-alanyl- D-alanine <=> UMP + Undecaprenyl-diphospho-N-acetylmuramoyl-L-alanyl-D-glutamyl-meso-2-6-diaminopimeloyl-D-alanyl-D-alanine  (cytosol)
   Genes: lff:LBFF_0591

4. Udp-N-Acetyl-D-Glucosamine:Undecaprenyl-Diphospho-N-Acetylmuramoyl-L-Alanyl-Gamma-D-Glutamyl-Meso-2,6-Diaminopimeloyl-D-Alanyl-D-Alanine 4-Beta-N-Acetylglucosaminlytransferase, EC 2.4.1.227
   Undecaprenyl-diphospho-N-acetylmuramoyl-L-alanyl-D-glutamyl-meso-2-6-diaminopimeloyl-D-alanyl-D-alanine + UDP-N-acetylglucosamine <=> Undecaprenyl-diphospho-N-acetylmuramoyl--N-acetylglucosamine-L-ala-D-glu-meso-2-6-diaminopimeloyl-D-ala-D-ala + UDP  (cytosol)
   Genes: lxy:O159_16300 or lff:LBFF_0593

5. Udp-N-Acetyl-D-Glucosamine:N-Acetyl-Alpha-D-Muramyl(Oyl-L-Ala-Gamma-D-Glu-L-Lys-D-Ala-D-Ala)-Diphosphoundecaprenol 4-Beta-N-Acetylglucosaminlytransferase, EC 2.4.1.227
   MurAc(oyl-L-Ala-D-gamma-Glu-L-Lys-D-Ala-D-Ala)-diphospho- undecaprenol + UDP-N-acetylglucosamine <=> Undecaprenyl-diphospho-N-acetylmuramoyl-(N-acetylglucosamine)-L-alanyl-gamma-D-glutamyl-L-lysyl-D-alanyl-D-alanine + UDP  (cytosol)
   Genes: lxy:O159_16300 or lff:LBFF_0593

6. Udp-N-Acetylmuramoyl-L-Alanyl-D-Glutamate:L-Lysine Gamma-Ligase (Adp-Forming), EC 6.3.2.7
   L-Lysine + ATP + UDP-N-acetylmuramoyl-L-alanyl-D-glutamate => UDP-N-acetylmuramoyl-L-alanyl-D-glutamyl-L-lysine + ADP + Phosphate + H+  (cytosol)
   Genes: lmu:LBLM1_00055

7. Udp-N-Acetylmuramoyl-L-Alanyl-D-Glutamyl-L-Lysine:Alanyl-D-Alanine Ligase (Adp-Forming), EC 6.3.2.10
   UDP-N-acetylmuramoyl-L-alanyl-D-glutamyl-L-lysine + ATP + Ala-Ala <=> UDP-N-acetylmuramoyl-L-alanyl-D-glutamyl-L-lysyl-D-alanyl-D-alanine + ADP + Phosphate + H+  (cytosol)
   Genes: kim:G3T16_04170 or lff:LBFF_0229

Subsystem: Peptidoglycan biosynthesis